A KEGG organism pathway
Organism: Rhizobium sp. AB2/73 (Prokaryotes > Bacteria > Alphaproteobacteria > Rhizobium)
Derived from the reference map by orthology, which does not show that the pathway is active here.

Reactions:
* Malonyl-CoA + Acyl-carrier protein => Malonyl-[acyl-carrier protein]. Malonyl-CoA + Acyl-carrier protein <=> CoA + Malonyl-[acyl-carrier protein] (R01626, EC 2.3.1.39). Catalysed by [acyl-carrier-protein] S-malonyltransferase: fabD (I8E17_04195).
* Apo-[acyl-carrier protein] => Acyl-carrier protein. CoA + Apo-[acyl-carrier protein] <=> Adenosine 3',5'-bisphosphate + Acyl-carrier protein (R01625, EC 2.7.8.7). Catalysed by holo-[acyl-carrier protein] synthase: I8E17_03905.

Other genes on the map:
* I8E17_04205: acyl carrier protein [K02078]

This pathway is Mycolic acid biosynthesis - Rhizobium sp. AB2/73.
KEGG pathway rhib00074
Class: Metabolism > Lipid metabolism
